Propanoate metabolism in Campylobacter coli LMG 23336
Subsystem of AGORA2 Campylobacter coli LMG 23336, a genome-scale metabolic model of Campylobacter coli LMG 23336, version 2.01. It holds 12 reactions and 19 genes.

1. 2-Hydroxybutyrate:NAD+ Oxidoreductase, EC 1.1.1.27
   2-Hydroxybutyrate + Nicotinamide adenine dinucleotide <=> 2-Oxobutanoate + proton + Nicotinamide adenine dinucleotide - reduced  (cytosol)
   Genes: CCO76_RS02640

2. ATP:branched-chain-fatty-acid 1-phosphotransferase
   ATP + proton + Isobutyrate, 2-Methylpropanoate <=> 2-Methylpropanoyl phosphate + ADP  (cytosol)
   Genes: FOC43_RS01210

3. 3-Oxopropanoate:NADP+ oxidoreductase (decarboxylating, CoA-acetylating)
   Coenzyme A + 3-oxopropanoate + Nicotinamide adenine dinucleotide phosphate <=> proton + Malonyl-CoA + Nicotinamide adenine dinucleotide phosphate - reduced  (cytosol)
   Genes: CCO76_RS04210 or FOC43_RS02545

4. Malonyl CoA pyruvate carboxytransferase
   Malonyl-CoA + Pyruvate <=> Acetyl-CoA + Oxaloacetate  (cytosol)
   Genes: CCO76_RS02930 or WP_002830065.1

5. 2-Methylcitrate Synthase, EC 2.3.3.5
   Water + Oxaloacetate + Propanoyl-CoA => 2-methylcitrate(3-) + Coenzyme A + proton  (cytosol)
   Genes: CCO76_RS01850

6. 2-methylcitrate dehydratase, EC 4.2.1.79
   2-methylcitrate(3-) => (Z)-but-2-ene-1,2,3-tricarboxylate + Water  (cytosol)
   Genes: WP_002829456.1 or prpD or CCO76_RS01845

7. 2-methylisocitrate dehydratase, EC 4.2.1.99
   (Z)-but-2-ene-1,2,3-tricarboxylate + Water => (2S,3R)-3-hydroxybutane-1,2,3-tricarboxylate  (cytosol)

8. methylisocitrate lyase, EC 4.1.3.30
   (2S,3R)-3-hydroxybutane-1,2,3-tricarboxylate <=> Pyruvate + Succinate  (cytosol)
   Genes: prpB or CCO76_RS01855

9. S 2 Methyl 3 oxopropanoyl CoA pyruvate carboxyltransferase
   (S)-methylmalonyl-CoA(5-) + Pyruvate <=> Oxaloacetate + Propanoyl-CoA  (cytosol)
   Genes: WP_002830065.1 or CCO76_RS02930

10. Phosphate acetyltransferase, EC 2.3.1.8
   hydrogenphosphate + Propanoyl-CoA => Coenzyme A + Propanoyl phosphate  (cytosol)
   Genes: CCO76_RS05085 or WP_002789906.1

11. Propionate kinase, EC 2.7.2.1
   ADP + Propanoyl phosphate <=> ATP + Propionate  (cytosol)
   Genes: CCO76_RS05090 or FOC43_RS04170

12. Acetate Coenzyme A Ligase (ADP-Forming), EC 6.2.1.13
   ATP + Coenzyme A + Propionate => ADP + hydrogenphosphate + Propanoyl-CoA  (cytosol)
   Genes: unknown gene and (CCO76_RS06380 or CCO76_RS01860 or WP_002795122.1)